A KEGG organism pathway
Organism: Oleiphilus messinensis (Prokaryotes > Bacteria > other Gammaproteobacteria > Oleiphilus)
The steps and any description are KEGG's general ones. This genome's genes are matched to them by orthology.

Reaction sequence 1
(1) Sulfate => Adenylyl sulfate. ATP + Sulfate <=> Diphosphate + Adenylyl sulfate (R00529, EC 2.7.7.4). Catalysed by sulfate adenylyltransferase subunit 1: OLMES_1871; sulfate adenylyltransferase subunit 2: OLMES_1872.
(2) Adenylyl sulfate => 3'-Phosphoadenylyl sulfate. ATP + Adenylyl sulfate <=> ADP + 3'-Phosphoadenylyl sulfate (R00509, EC 2.7.1.25). Catalysed by adenylylsulfate kinase: OLMES_3140.
(3) 3'-Phosphoadenylyl sulfate => Sulfite. Thioredoxin + 3'-Phosphoadenylyl sulfate <=> Thioredoxin disulfide + Sulfite + Adenosine 3',5'-bisphosphate (R02021, EC 1.8.4.8). Catalysed by phosphoadenosine phosphosulfate reductase: OLMES_3318.
(4) Sulfite => Hydrogen sulfide. Hydrogen sulfide + 3 NADP+ + 3 H2O <=> Sulfite + 3 NADPH + 3 H+ (R00858, EC 1.8.1.2). Catalysed by sulfite reductase (NADPH) hemoprotein beta-component: OLMES_1417, OLMES_3022.

Further reactions
Hydrogen sulfide => L-Cysteine. O-Acetyl-L-serine + Hydrogen sulfide <=> L-Cysteine + Acetate (R00897, EC 2.5.1.47). Catalysed by cysteine synthase: OLMES_3344.

Name of this pathway: Sulfur cycle - Oleiphilus messinensis
KEGG pathway ome01320
Class: Pathway map

Modules complete in this genome
Cysteine biosynthesis, serine => cysteine (M00021)
